glcAnaerobicNo3 (SBRG/MetPath): Cofactor and Prosthetic Group Biosynthesis (part 1 of 2)
Organism: Escherichia coli str. K-12 substr. MG1655
219 reactions and 179 genes.

- Apoprotein + CoA → Acyl carrier protein + H+ + Adenosine 3',5'-bisphosphate in the cytosol. Acyl-carrier protein synthase (EC 2.7.8.7), encoded by acpT [b3475] or acpS [b2563].
- Chorismate + L-Glutamine → 4-amino-4-deoxychorismate + L-Glutamate in the cytosol. 4-amino-4-deoxychorismate synthase (EC 2.6.1.85), encoded by pabA [b3360] and pabB [b1812].
- 4-amino-4-deoxychorismate → 4-Aminobenzoate + H+ + Pyruvate in the cytosol. 4-aminobenzoate synthase (EC 4.1.3.38), encoded by pabC [b1096].
- 4-Aminobenzoate + 6-hydroxymethyl-dihydropterin pyrophosphate → Dihydropteroate + Diphosphate in the cytosol. Dihydropteroate synthase (EC 2.5.1.15), encoded by folP [b3177].
- ATP + Dihydropteroate + L-Glutamate → ADP + 7,8-Dihydrofolate + H+ + Phosphate in the cytosol. Dihydrofolate synthase (EC 6.3.2.12, 6.3.2.17), encoded by folC [b2315].
- 7,8-Dihydrofolate + H+ + NADPH ⇌ NADP+ + 5,6,7,8-Tetrahydrofolate in the cytosol. Dihydrofolate reductase (EC 1.5.1.3), encoded by folM [b1606] or folA [b0048].
- Glyceraldehyde 3-phosphate + H+ + Pyruvate → CO2 + 1-deoxy-D-xylulose 5-phosphate in the cytosol. 1-deoxy-D-xylulose 5-phosphate synthase (EC 2.2.1.7), encoded by dxs [b0420].
- 1-deoxy-D-xylulose 5-phosphate + H+ + NADPH → 2-C-methyl-D-erythritol 4-phosphate + NADP+ in the cytosol. 1-deoxy-D-xylulose reductoisomerase (EC 1.1.1.267), encoded by dxr [b0173].
- 2-C-methyl-D-erythritol 4-phosphate + CTP + H+ → 4-(cytidine 5'-diphospho)-2-C-methyl-D-erythritol + Diphosphate in the cytosol. 2-C-methyl-D-erythritol 4-phosphate cytidylyltransferase (EC 2.7.7.60), encoded by ispD [b2747].
- 4-(cytidine 5'-diphospho)-2-C-methyl-D-erythritol + ATP → 2-phospho-4-(cytidine 5'-diphospho)-2-C-methyl-D-erythritol + ADP + H+ in the cytosol. 4-(cytidine 5'-diphospho)-2-C-methyl-D-erythritol kinase (EC 2.7.1.148), encoded by ispE [b1208].
- 2-phospho-4-(cytidine 5'-diphospho)-2-C-methyl-D-erythritol → 2-C-methyl-D-erythritol 2,4-cyclodiphosphate + CMP in the cytosol. 2-C-methyl-D-erythritol 2,4-cyclodiphosphate synthase (EC 4.6.1.12), encoded by ispF [b2746].
- 2-C-methyl-D-erythritol 2,4-cyclodiphosphate + 2 Flavodoxin reduced + H+ → 2 Flavodoxin semi oxidized + 1-hydroxy-2-methyl-2-(E)-butenyl 4-diphosphate + H2O in the cytosol. 2C-methyl-D-erythritol 2,4 cyclodiphosphate dehydratase, encoded by (fldB [b2895] and ispG [b2515]) or (fldA [b0684] and ispG [b2515]).
- H+ + 1-hydroxy-2-methyl-2-(E)-butenyl 4-diphosphate + NADH → Dimethylallyl diphosphate + H2O + NAD+ in the cytosol. 1-hydroxy-2-methyl-2-(E)-butenyl 4-diphosphate reductase (dmpp) (EC 1.17.1.2), encoded by ispH [b0029].
- Dimethylallyl diphosphate + Isopentenyl diphosphate → Geranyl diphosphate + Diphosphate in the cytosol. Dimethylallyltranstransferase (EC 2.5.1.1), encoded by ispA [b0421].
- Geranyl diphosphate + Isopentenyl diphosphate → Farnesyl diphosphate + Diphosphate in the cytosol. Geranyltranstransferase (EC 2.5.1.10), encoded by ispA [b0421].
- Farnesyl diphosphate + H2O + Protoheme → Heme O + Diphosphate in the cytosol. Heme O synthase (EC 2.5.1.-), encoded by cyoE [b0428].
- Farnesyl diphosphate + 5 Isopentenyl diphosphate → All-trans-Octaprenyl diphosphate + 5 Diphosphate in the cytosol. Octaprenyl pyrophosphate synthase (EC 2.5.1.90), encoded by ispB [b3187].
- 1,4-Dihydroxy-2-naphthoate + H+ + All-trans-Octaprenyl diphosphate → 2-Demethylmenaquinol 8 + CO2 + Diphosphate in the cytosol. 1,4-dihydroxy-2-naphthoate octaprenyltransferase (EC 2.5.1.74), encoded by menA [b3930].
- 2-Demethylmenaquinol 8 + S-Adenosyl-L-methionine → S-Adenosyl-L-homocysteine + H+ + Menaquinol 8 in the cytosol. S-adenosylmethione:2-demthylmenaquinole methyltransferase (menaquinone 8) (EC 2.1.1.163), encoded by ubiE [b3833].
- 4-Hydroxybenzoate + All-trans-Octaprenyl diphosphate → 3-Octaprenyl-4-hydroxybenzoate + Diphosphate in the cytosol. Hydroxybenzoate octaprenyltransferase (EC 2.5.1.39), encoded by ubiA [b4040].
- 3-Octaprenyl-4-hydroxybenzoate + H+ → 2-Octaprenylphenol + CO2 in the cytosol. Octaprenyl-hydroxybenzoate decarboxylase (EC 4.1.1.98), encoded by ubiD [b3843] and ubiX [b2311].
- 2-Octaprenylphenol + 0.5 O2 → 2-Octaprenyl-6-hydroxyphenol in the cytosol. 2-Octaprenylphenol hydroxylase, encoded by ubiB [b3835].
- 2-Octaprenyl-6-hydroxyphenol + S-Adenosyl-L-methionine → 2-Octaprenyl-6-methoxyphenol + S-Adenosyl-L-homocysteine + H+ in the cytosol. 2-octaprenyl-6-hydroxyphenol methylase (EC 2.1.1.222), encoded by ubiG [b2232].
- 2-Octaprenyl-6-methoxyphenol + 0.5 O2 → 2-Octaprenyl-6-methoxy-1,4-benzoquinol in the cytosol. 2-octaprenyl-6-methoxyphenol hydroxylase, encoded by ubiH [b2907].
- 2-Octaprenyl-6-methoxy-1,4-benzoquinol + S-Adenosyl-L-methionine → 2-Octaprenyl-3-methyl-6-methoxy- 1,4-benzoquinol + S-Adenosyl-L-homocysteine + H+ in the cytosol. 2-Octaprenyl-6-methoxy-benzoquinol methylase (EC 2.1.1.201), encoded by ubiE [b3833].
- 2-Octaprenyl-3-methyl-6-methoxy- 1,4-benzoquinol + 0.5 O2 → 2-Octaprenyl-3-methyl-5-hydroxy-6-methoxy-1,4-benzoquinol in the cytosol. 2-Octaprenyl-3-methyl-6-methoxy-1,4-benzoquinol hydroxylase, encoded by ubiF [b0662].
- 2-Octaprenyl-3-methyl-5-hydroxy-6-methoxy-1,4-benzoquinol + S-Adenosyl-L-methionine → S-Adenosyl-L-homocysteine + H+ + Ubiquinol-8 in the cytosol. 3-Dimethylubiquinonol 3-methyltransferase (EC 2.1.1.64), encoded by ubiG [b2232].
- 2-Octaprenyl-3-methyl-6-methoxy- 1,4-benzoquinol + 2 ATP + 3 H2O + NAD+ → 2-Octaprenyl-3-methyl-5-hydroxy-6-methoxy-1,4-benzoquinol + 2 ADP + 3 H+ + NADH + 2 Phosphate in the cytosol. 2-Octaprenyl-3-methyl-6-methoxy-1,4-benzoquinol hydroxylase (anaerobic), no gene assigned.
- 2-Octaprenyl-6-methoxyphenol + 2 ATP + 3 H2O + NAD+ → 2-Octaprenyl-6-methoxy-1,4-benzoquinol + 2 ADP + 3 H+ + NADH + 2 Phosphate in the cytosol. 2-octaprenyl-6-methoxyphenol hydroxylase (anaerobic), no gene assigned.
- 2-Octaprenylphenol + 2 ATP + 3 H2O + NAD+ → 2-Octaprenyl-6-hydroxyphenol + 2 ADP + 3 H+ + NADH + 2 Phosphate in the cytosol. 2-Octaprenylphenol hydroxylase (anaerobic), no gene assigned.
- Farnesyl diphosphate + 8 Isopentenyl diphosphate → 8 Diphosphate + Undecaprenyl diphosphate in the cytosol. Undecaprenyl diphosphate synthase (EC 2.5.1, 2.5.1.31, 2.5.1.), encoded by ispU [b0174].
- Isopentenyl diphosphate ⇌ Dimethylallyl diphosphate in the cytosol. Isopentenyl-diphosphate D-isomerase (EC 5.3.3.2), encoded by idi [b2889].
- H+ + 1-hydroxy-2-methyl-2-(E)-butenyl 4-diphosphate + NADH → H2O + Isopentenyl diphosphate + NAD+ in the cytosol. 1-hydroxy-2-methyl-2-(E)-butenyl 4-diphosphate reductase (ipdp) (EC 1.17.1.2), encoded by ispH [b0029].
- 1-deoxy-D-xylulose 5-phosphate + NAD+ + O-Phospho-4-hydroxy-L-threonine → CO2 + H+ + 2 H2O + NADH + Pyridoxine 5'-phosphate + Phosphate in the cytosol. Pyridoxine 5'-phosphate synthase, encoded by pdxA [b0052] and pdxJ [b2564].
- NAD+ + Pyridoxine 5'-phosphate → H+ + NADH + Pyridoxal 5'-phosphate in the cytosol. Pyridoxine 5'-phosphate oxidase (anaerboic, no gene assigned.
- D-Alanine + Pyridoxal 5'-phosphate → Pyridoxamine 5'-phosphate + Pyruvate in the cytosol. D-alanine transaminase, encoded by glyA [b2551] or ltaE [b0870].
- H2O + Pyridoxamine 5'-phosphate → Phosphate + Pyridoxamine in the cytosol. Hypothetical enyme (EC 3.1.3.74), no gene assigned.
- ATP + Pyridoxamine → ADP + H+ + Pyridoxamine 5'-phosphate in the cytosol. Pyridoxamine kinase (EC 2.7.1.35), encoded by pdxK [b2418].
- H2O + O2 + Pyridoxamine 5'-phosphate → Hydrogen peroxide + Ammonium + Pyridoxal 5'-phosphate in the cytosol. Pyridoxamine 5'-phosphate oxidase (EC 1.4.3.5), encoded by pdxH [b1638].
- L-Alanine + Pyridoxal 5'-phosphate → Pyridoxamine 5'-phosphate + Pyruvate in the cytosol. Alanine transaminase, encoded by ltaE [b0870] or glyA [b2551].
- H2O + Pyridoxal 5'-phosphate → Phosphate + Pyridoxal in the cytosol. Pyridoxal 5-phosphate phosphatase (EC 3.1.3.74), encoded by cof [b0446] or yigL [b3826] or ybhA [b0766].
- ATP + Pyridoxal → ADP + H+ + Pyridoxal 5'-phosphate in the cytosol. Pyridoxal kinase (EC 2.7.1.35), encoded by pdxY [b1636] or pdxK [b2418].
- O2 + Pyridoxine 5'-phosphate → Hydrogen peroxide + Pyridoxal 5'-phosphate in the cytosol. Pyridoxine 5'-phosphate oxidase (EC 1.4.3.5), encoded by pdxH [b1638].
- H2O + Pyridoxine 5'-phosphate → Phosphate + Pyridoxine in the cytosol. Pyridoxine 5-phosphate phosphatase (EC 3.1.3.74), encoded by ybhA [b0766].
- ATP + Pyridoxine → ADP + H+ + Pyridoxine 5'-phosphate in the cytosol. Pyridoxine kinase (EC 2.7.1.35), encoded by pdxK [b2418].
- ATP + Dehydroglycine + 1-deoxy-D-xylulose 5-phosphate + H+ + IscS with bound sulfur + NADPH → 4-Methyl-5-(2-phosphoethyl)-thiazole + AMP + CO2 + 2 H2O + IscS sulfur acceptor protein + NADP+ + Diphosphate in the cytosol. Thiazole phosphate synthesis, encoded by iscS [b2530] and thiF [b3992] and thiH [b3990] and thiI [b0423] and thiS [b4407].
- 2-Methyl-4-amino-5-hydroxymethylpyrimidine diphosphate + 4-Methyl-5-(2-phosphoethyl)-thiazole + H+ → Diphosphate + Thiamin monophosphate in the cytosol. Thiamine-phosphate diphosphorylase (EC 2.5.1.3), encoded by thiE [b3993].
- ATP + Thiamin monophosphate → ADP + Thiamine diphosphate in the cytosol. Thiamine-phosphate kinase (EC 2.7.4.16), encoded by thiL [b0417].
- H2O + Thiamine diphosphate → H+ + Phosphate + Thiamin monophosphate in the cytosol. Thiamin pyrophosphatase (EC 3.6.1, 3.6.1.-, 3.6.1.15), encoded by nudJ [b1134].
- ADP + H+ + Thiamine diphosphate → Adenosine thiamine triphosphate + Phosphate in the cytosol. ThDP adenylyl transferase (EC 2.7.7), no gene assigned.
- L-Cysteine + IscS sulfur acceptor protein → L-Alanine + IscS with bound sulfur in the cytosol. ISC Cysteine desulfuration, encoded by iscS [b2530].
- L-Alanine + Pimeloyl-[acyl-carrier protein] → 8-Amino-7-oxononanoate + Acyl carrier protein + CO2 in the cytosol. 8-amino-7-oxononanoate synthase (EC 2.3.1.47), encoded by bioF [b0776].
- 8-Amino-7-oxononanoate + S-Adenosyl-L-methionine ⇌ S-Adenosyl-4-methylthio-2-oxobutanoate + 7,8-Diaminononanoate in the cytosol. Adenosylmethionine-8-amino-7-oxononanoate transaminase (EC 2.6.1.62), encoded by bioA [b0774].
- ATP + CO2 + 7,8-Diaminononanoate → ADP + Dethiobiotin + 3 H+ + Phosphate in the cytosol. Dethiobiotin synthase (EC 6.3.3.3), encoded by bioD [b0778].
- [2Fe-2S] iron-sulfur cluster + S-Adenosyl-L-methionine + Dethiobiotin → [2Fe-1S] desulfurated iron-sulfur cluster + Biotin + 5'-Deoxyadenosine + H+ + L-Methionine in the cytosol. Biotin synthase, encoded by bioB [b0775].
- [2Fe-1S] desulfurated iron-sulfur cluster + IscS with bound sulfur + IscU scaffold protein → 4 H+ + IscS sulfur acceptor protein + IscU with bound [2Fe-2S] cluster in the cytosol. ISC [2Fe-2S] regeneration, encoded by iscS [b2530] and iscU [b2529].
- FADH2 + 2 Fe2+ + 2 IscS with bound sulfur + IscU with bound [2Fe-2S] cluster → FAD + 6 H+ + 2 IscS sulfur acceptor protein + IscU with two bound [2Fe-2S] clusters in the cytosol. ISC [2Fe-2S] Synthesis II, encoded by cyaY [b3807] and iscS [b2530] and iscU [b2529].
- FADH2 + 2 H+ + IscU with two bound [2Fe-2S] clusters → FAD + IscU with bound [4Fe-4S] cluster in the cytosol. ISC [4Fe-4S] Reduction, encoded by iscU [b2529].
- 4 H+ + IscU with bound [4Fe-4S] cluster → [4Fe-4S] iron-sulfur cluster + IscU scaffold protein in the cytosol. ISC [4Fe-4S] Transfer, encoded by iscA [b2528] and iscU [b2529].
- 2 [4Fe-4S] iron-sulfur cluster + 2 H+ + Hydrogen peroxide → 2 [3Fe-4S] damaged iron-sulfur cluster + 2 Fe3+ + 2 H2O in the cytosol. Iron-sulfur cluster damage (peroxide, spontaneous), spontaneous (no gene).
- [3Fe-4S] damaged iron-sulfur cluster + Fe2+ → [4Fe-4S] iron-sulfur cluster in the cytosol. Iron-sulfur cluster repair, encoded by ytfE [b4209].
- 2 [4Fe-4S] iron-sulfur cluster + 2 H+ + 2 Nitric oxide → 2 [3Fe-4S] damaged iron-sulfur cluster + 2 Fe3+ + H2O + Nitrous oxide in the cytosol. Iron-sulfur cluster damage (nitrous oxide, spontaneous), spontaneous (no gene).
- FADH2 + 2 Fe3+ → FAD + 2 Fe2+ + 2 H+ in the cytosol. Fe(III) reduction, encoded by fre [b3844].
- Fe2+ + Protoporphyrin → 2 H+ + Protoheme in the cytosol. Ferrochelatase (EC 4.99.1.1), encoded by hemH [b0475].
- FADH2 + 2 Fe2+ + 2 IscS with bound sulfur + IscU scaffold protein → FAD + 6 H+ + 2 IscS sulfur acceptor protein + IscU with bound [2Fe-2S] cluster in the cytosol. ISC [2Fe-2S] Synthesis, encoded by cyaY [b3807] and iscS [b2530] and iscU [b2529].
- 4 H+ + IscU with bound [2Fe-2S] cluster → [2Fe-2S] iron-sulfur cluster + IscU scaffold protein in the cytosol. ISC [2Fe-2S] Transfer, encoded by iscA [b2528] and iscU [b2529].
- ATP + FADH2 + 2 Fe2+ + H2O + SufBCD scaffold complex + 2 SufSE with bound sulfur → ADP + FAD + 7 H+ + Phosphate + SufBCD with bound [2Fe-2S] cluster + 2 SufSE sulfur acceptor complex in the cytosol. SUF [2Fe-2S] Synthesis, encoded by cyaY [b3807] and sufB [b1683] and sufC [b1682] and sufD [b1681] and sufE [b1679] and sufS [b1680].
- ATP + FADH2 + 2 Fe2+ + H2O + SufBCD with bound [2Fe-2S] cluster + 2 SufSE with bound sulfur → ADP + FAD + 7 H+ + Phosphate + SufBCD with two bound [2Fe-2S] clusters + 2 SufSE sulfur acceptor complex in the cytosol. SUF [2Fe-2S] Synthesis II, encoded by cyaY [b3807] and sufB [b1683] and sufC [b1682] and sufD [b1681] and sufE [b1679] and sufS [b1680].
- FADH2 + 2 H+ + SufBCD with two bound [2Fe-2S] clusters → FAD + SufBCD with bound [4Fe-4S] cluster in the cytosol. SUF [4Fe-4S] Reduction, encoded by sufB [b1683] and sufC [b1682] and sufD [b1681].
- 4 H+ + SufBCD with bound [4Fe-4S] cluster → [4Fe-4S] iron-sulfur cluster + SufBCD scaffold complex in the cytosol. SUF [4Fe-4S] Transfer, encoded by sufA [b1684] and sufB [b1683] and sufC [b1682] and sufD [b1681].
- [4Fe-4S] iron-sulfur cluster + 2 S-Adenosyl-L-methionine + H+ + NAD+ + Octanoate (protein bound) → [2Fe-2S] iron-sulfur cluster + 2 5'-Deoxyadenosine + 2 Fe2+ + Lipoate (protein bound) + 2 L-Methionine + NADH in the cytosol. Lipoate synthase, encoded by lipA [b0628].
- 5'-Deoxyadenosine + H2O → 5'-deoxyribose + Adenine in the cytosol. 5'-deoxyadenosine nuclosidase, encoded by mtn [b0159].
- Fe2+ + Sirohydrochlorin → 3 H+ + Siroheme in the cytosol. Sirohydrochlorin ferrochelatase (EC 4.99.1.4), encoded by cysG [b3368].
- [2Fe-1S] desulfurated iron-sulfur cluster + ATP + H2O + SufBCD scaffold complex + SufSE with bound sulfur → ADP + 5 H+ + Phosphate + SufBCD with bound [2Fe-2S] cluster + SufSE sulfur acceptor complex in the cytosol. SUF [2Fe-2S] regeneration, encoded by sufB [b1683] and sufC [b1682] and sufD [b1681] and sufE [b1679] and sufS [b1680].
- 4 H+ + SufBCD with bound [2Fe-2S] cluster → [2Fe-2S] iron-sulfur cluster + SufBCD scaffold complex in the cytosol. SUF [2Fe-2S] Transfer, encoded by sufA [b1684] and sufB [b1683] and sufC [b1682] and sufD [b1681].
- L-Cysteine + SufSE sulfur acceptor complex → L-Alanine + SufSE with bound sulfur in the cytosol. SUF Cysteine desulfuration, encoded by sufE [b1679] and sufS [b1680].
- IscS with bound sulfur + MoaD Protein with bound AMP + NADH → AMP + IscS sulfur acceptor protein + MoaD Protein with thiocarboxylate + NAD+ in the cytosol. MoaD sulfuration (nadh, assumed), encoded by iscS [b2530] and moaD [b0784].
- Cyclic pyranopterin monophosphate + Cu2+ + 2 MoaD Protein with thiocarboxylate → 5 H+ + 2 MoaD Protein with carboxylate + Molybdopterin in the cytosol. Molybdopterin synthase, encoded by moaD [b0784] and moaE [b0785].
- ATP + H+ + MoaD Protein with carboxylate → MoaD Protein with bound AMP + Diphosphate in the cytosol. Molybdopterin synthase sulfurylase, encoded by moeB [b0826].
- ATP + H+ + Molybdopterin → Adenylated molybdopterin + Diphosphate in the cytosol. Molybdopterin adenylyltransferase (EC 2.7.7.75), encoded by mog [b0009].
- Molybdenum cofactor + Adenylated molybdopterin → AMP + Bis-molybdenum cofactor + Cu2+ in the cytosol. Bis-molybdenum cofactor synthase, encoded by moeA [b0827].
- Bis-molybdenum cofactor + GTP + H+ → Bis-molybdopterin mono-guanine dinucleotide + Diphosphate in the cytosol. Bis-molybdopterin guanine dinucleotide synthase (single GDP), encoded by mobA [b3857] or (mobA [b3857] and mobB [b3856]).
- Bis-molybdopterin mono-guanine dinucleotide + GTP + H+ → Bis-molybdopterin guanine dinucleotide + Diphosphate in the cytosol. Bis-molybdopterin guanine dinucleotide synthase, encoded by mobA [b3857] or (mobA [b3857] and mobB [b3856]).
- Adenylated molybdopterin + Tungsten binding cofactor → AMP + Tungsten bispterin cofactor + Cu2+ in the cytosol. Tungsten bispterin cofactor synthase, encoded by moeA [b0827].
- Tungsten bispterin cofactor + GTP + H+ → Tungsten bispterin cofactor mono-guanine dinucleotide + Diphosphate in the cytosol. Tungsten bispterin guanine dinucleotide synthase (single GDP), encoded by mobA [b3857] or (mobA [b3857] and mobB [b3856]).
- Tungsten bispterin cofactor mono-guanine dinucleotide + GTP + H+ → Tungsten bispterin cofactor guanine dinucleotide + Diphosphate in the cytosol. Tungsten bispterin guanine dinucleotide synthase, encoded by mobA [b3857] or (mobA [b3857] and mobB [b3856]).
- 2 H+ + Molybdate + Adenylated molybdopterin → AMP + Cu2+ + H2O + Molybdenum cofactor in the cytosol. Molybdenum cofactor synthase, encoded by moeA [b0827].
- CTP + H+ + Molybdenum cofactor → Molybdopterin cytosine dinucleotide + Diphosphate in the cytosol. Molybdopterin cytidine dinucleotide synthase, encoded by mocA [b2877].
- GTP + H+ + Molybdenum cofactor → Molybdopterin guanine dinucleotide + Diphosphate in the cytosol. Molybdopterin guanine dinucleotide synthase, encoded by mobA [b3857] or (mobA [b3857] and mobB [b3856]).
- 2 H+ + Adenylated molybdopterin + Tungstate → AMP + Cu2+ + H2O + Tungsten binding cofactor in the cytosol. Tungsten pterin cofactor synthase, encoded by moeA [b0827].
- ATP + L-Cysteine + L-Glutamate → ADP + Gamma-L-Glutamyl-L-cysteine + H+ + Phosphate in the cytosol. Gamma-glutamylcysteine synthetase (EC 6.3.2.2), encoded by gshA [b2688].
- ATP + Gamma-L-Glutamyl-L-cysteine + Glycine → ADP + Reduced glutathione + H+ + Phosphate in the cytosol. Glutathione synthetase (EC 6.3.2.3), encoded by gshB [b2947].
- Formaldehyde + Reduced glutathione ⇌ Hydroxymethylglutathione in the cytosol. Formaldehyde glutathione ligase (spontaneous) (EC 4.4.1.22), spontaneous (no gene).
- Hydroxymethylglutathione + NAD+ ⇌ S-Formylglutathione + H+ + NADH in the cytosol. Formaldehyde dehydrogenase (EC 1.1.1, 1.1.1.284), encoded by frmA [b0356].
- S-Formylglutathione + H2O → Formate + Reduced glutathione + H+ in the cytosol. S-Formylglutathione hydralase (EC 3.1.2.12), encoded by yeiG [b2154] or frmB [b0355].
- Oxidized glutathione + H+ + NADPH ⇌ 2 Reduced glutathione + NADP+ in the cytosol. Glutathione oxidoreductase (EC 1.8.1.7), encoded by gor [b3500].
- ATP + L-Glutamate + TRNA (Glu) → AMP + L-Glutamyl-tRNA(Glu) + Diphosphate in the cytosol. Glutamyl-tRNA synthetase (EC 6.1.1, 6.1.1.17, 6.1.1.24), encoded by gltX [b2400].
- L-Glutamyl-tRNA(Glu) + H+ + NADPH → L-Glutamate 1-semialdehyde + NADP+ + TRNA (Glu) in the cytosol. Glutamyl-tRNA reductase (EC 1.2.1.70), encoded by hemA [b1210].
- L-Glutamate 1-semialdehyde ⇌ 5-Amino-4-oxopentanoate in the cytosol. Glutamate-1-semialdehyde aminotransferase (EC 5.4.3.8), encoded by hemL [b0154].
- 2 5-Amino-4-oxopentanoate → H+ + 2 H2O + Porphobilinogen in the cytosol. Porphobilinogen synthase (EC 4.2.1.24), encoded by hemB [b0369].
- H2O + 4 Porphobilinogen → Hydroxymethylbilane + 4 Ammonium in the cytosol. Hydroxymethylbilane synthase (EC 2.5.1.61, 4.3.1.8), encoded by hemC [b3805].
- Hydroxymethylbilane → H2O + Uroporphyrinogen III in the cytosol. Uroporphyrinogen-III synthase (EC 4.2.1.75), encoded by hemD [b3804].
- 2 S-Adenosyl-L-methionine + Uroporphyrinogen III → 2 S-Adenosyl-L-homocysteine + Dihydrosirohydrochlorin + H+ in the cytosol. Uroporphyrinogen methyltransferase (EC 2.1.1.107), encoded by hemX [b3803] or cysG [b3368].
- Dihydrosirohydrochlorin + NAD+ → H+ + NADH + Sirohydrochlorin in the cytosol. Sirohydrochlorin dehydrogenase (NAD) (EC 1.3.1.76), encoded by cysG [b3368].